reduced_model_S9 (LewisLabUCSD/iCHO3K): GLYCOLYSIS/GLUCONEOGENESIS
Organism: an organism or community that the file does not name
40 reactions and 85 genes.

reaction | equation | compartment | EC | gene rule | PMID
ALCD2if: alcohol dehydrogenase, reversible rxn (ethanol -> acetaldehyde) | nicotinamide adenine dinucleotide + ethanol → proton + nicotinamide adenine dinucleotide - reduced + acetaldehyde | cytosol | - | LOC100756617 or Adh7 or LOC100760081 or LOC100767061 or LOC100767633 or Adh5 or LOC100773005 or LOC100766767 | -
ALDD2x: aldehyde dehydrogenase (acetaldehyde, NAD) | h2o + nicotinamide adenine dinucleotide + acetaldehyde → 2 proton + nicotinamide adenine dinucleotide - reduced + acetate | cytosol | 1.2.1.3, 1.2.1.5 | LOC100755596 or LOC100757371 or Aldh3b2 or Aldh7a1 or LOC100757658 or Aldh9a1 or LOC100756470 or LOC100761706 or Aldh1a2 or Aldh1a3 or LOC100768367 or LOC100768654 or Aldh16a1 | -
ACS: acetyl-CoA synthetase | atp c10h12n5o13p3 + acetate + coenzyme a → amp c10h12n5o7p + diphosphate + acetyl-coa | cytosol | 6.2.1.1 | Acss2 | -
ALDD2y: aldehyde dehydrogenase (acetaldehyde, NADP) | h2o + nicotinamide adenine dinucleotide phosphate + acetaldehyde → 2 proton + acetate + nicotinamide adenine dinucleotide phosphate - reduced | cytosol | 1.2.1.-, 1.2.1.4, 1.2.1.5 | Aldh1a2 or LOC100757371 or Aldh3b2 or LOC100756470 or Aldh16a1 | -
ALDD2xm: aldehyde dehydrogenase (acetylaldehyde, NAD), mitochondrial | h2o + nicotinamide adenine dinucleotide + acetaldehyde → 2 proton + nicotinamide adenine dinucleotide - reduced + acetate | mitochondrion | 1.2.1.3, 1.2.1.5 | Aldh1b1 or Aldh2 | -
CAT2p: catalase A, peroxisomal (ethanol) | hydrogen peroxide + ethanol → 2 h2o + acetaldehyde | peroxisome | 1.11.1.6 | Cat | -
HEX1: hexokinase (D-glucose:ATP) | atp c10h12n5o13p3 + d-glucose → proton + adp c10h12n5o10p2 + d-glucose 6-phosphate | cytosol | 2.7.1.1, 2.7.1.2 | Gck or Hk1 or Hk2 or Hk3 or Hkdc1 | -
HMR_7748: Alpha-D-Glucose 6-Phosphate Ketol-Isomerase | beta-d-glucose-6-phosphate ⇌ d-glucose 6-phosphate | cytosol | - | Gpi | -
PGI: glucose-6-phosphate isomerase | d-glucose 6-phosphate ⇌ d-fructose 6-phosphate | cytosol | 5.3.1.9 | Gpi | -
HMR_7749: Beta-D-Glucose 6-Phosphate Ketol-Isomerase | beta-d-glucose-6-phosphate ⇌ d-fructose 6-phosphate | cytosol | - | Gpi | -
PFK: phosphofructokinase | atp c10h12n5o13p3 + d-fructose 6-phosphate → proton + adp c10h12n5o10p2 + d-fructose 1,6-bisphosphate | cytosol | 2.7.1.11 | Pfkp or Pfkl or Pfkm or (Pfkp and Pfkl) or (Pfkp and Pfkm) or (Pfkm and Pfkl) | -
FBA: fructose-bisphosphate aldolase | d-fructose 1,6-bisphosphate ⇌ dihydroxyacetone phosphate + glyceraldehyde 3-phosphate | cytosol | 4.1.2.13 | Aldoa or Aldoc or Aldob or LOC100753853 | -
TPI: triose-phosphate isomerase | dihydroxyacetone phosphate ⇌ glyceraldehyde 3-phosphate | cytosol | 5.3.1.1 | Tpi1 | -
GAPD: glyceraldehyde-3-phosphate dehydrogenase | nicotinamide adenine dinucleotide + phosphate + glyceraldehyde 3-phosphate ⇌ proton + nicotinamide adenine dinucleotide - reduced + 3-phospho-d-glyceroyl phosphate | cytosol | 1.2.1.12, 1.2.1.59 | Gapdh or Gapdhs or LOC100759100 | -
ACYP: acylphosphatase | h2o + 3-phospho-d-glyceroyl phosphate → proton + phosphate + 3-phospho-d-glycerate | cytosol | 3.6.1.7 | Acyp2 or Acyp1 | -
PGK: phosphoglycerate kinase | atp c10h12n5o13p3 + 3-phospho-d-glycerate ⇌ adp c10h12n5o10p2 + 3-phospho-d-glyceroyl phosphate | cytosol | 2.7.2.3 | Pgk1 or Pgk2 or LOC113836728 | -
DPGM: Diphosphoglyceromutase | 3-phospho-d-glyceroyl phosphate ⇌ proton + 2 3 disphospho d glycerate c3h3o10p2 | cytosol | 5.4.2.4 | Pgam1 or LOC100770062 or Pgam2 or Bpgm | -
BPGP: 2,3-bisphosphoglycerate 3-phosphatase | h2o + 2 3 disphospho d glycerate c3h3o10p2 → phosphate + d-glycerate 2-phosphate | cytosol | - | Minpp1 | -
ENO: enolase | d-glycerate 2-phosphate ⇌ h2o + phosphoenolpyruvate | cytosol | 4.2.1.11 | LOC100750346 or Eno3 or LOC100752856 or Eno2 or LOC100766078 or Eno4 or LOC113830659 | -
PYK: pyruvate kinase | proton + adp c10h12n5o10p2 + phosphoenolpyruvate → atp c10h12n5o13p3 + pyruvate | cytosol | 2.7.1.40 | Pklr or Pkm or LOC100774420 | -
LDH_L: L-lactate dehydrogenase | nicotinamide adenine dinucleotide + (s)-lactate ⇌ proton + nicotinamide adenine dinucleotide - reduced + pyruvate | cytosol | 1.1.1.27 | Ldha or LOC100751672 or Ldhb or LOC100770821 or LOC100764142 | -
r0122: GTP:pyruvate O2-phosphotransferase Purine metabolism EC:2.7.1.40 | proton + gdp c10h12n5o11p2 + phosphoenolpyruvate → pyruvate + gtp c10h12n5o14p3 | cytosol | - | Pklr or Pkm or LOC100774420 | -
r0153: CTP:pyruvate O2-phosphotransferase EC:2.7.1.40 | proton + phosphoenolpyruvate + cdp c9h12n3o11p2 → pyruvate + ctp c9h12n3o14p3 | cytosol | - | Pklr or Pkm or LOC100774420 | -
r0165: Pyruvate kinase(2) | proton + udp c9h11n2o12p2 + phosphoenolpyruvate → pyruvate + Uridine 5'-triphosphate | cytosol | - | Pklr or Pkm or LOC100774420 | -
r0280: Pyruvate kinase (dATP) | proton + phosphoenolpyruvate + dadp c10h12n5o9p2 → pyruvate + datp c10h12n5o12p3 | cytosol | 2.7.1.40 | Pklr or Pkm or LOC100774420 | -
r0355: Glycolysis / Glyconeogenesis EC:2.7.1.1 | d-glucose + datp c10h12n5o12p3 → proton + d-glucose 6-phosphate + dadp c10h12n5o9p2 | cytosol | 2.7.1.1, 2.7.1.2 | Gck or Hk1 or Hk2 or Hk3 or Hkdc1 | -
PGMT: phosphoglucomutase | d-glucose 1-phosphate ⇌ d-glucose 6-phosphate | cytosol | 5.4.2.2, 5.4.2.5, 5.4.2.8 | Pgm1 or Pgm2 or Pgm5 | -
r0413: Pyruvate kinase (dGTP) | proton + phosphoenolpyruvate + dgdp c10h12n5o10p2 → pyruvate + dgtp c10h12n5o13p3 | cytosol | - | Pklr or Pkm or LOC100774420 | -
PGM: phosphoglycerate mutase | d-glycerate 2-phosphate ⇌ 3-phospho-d-glycerate | cytosol | 5.4.2.1, 5.4.2.11, 5.4.2.12 | Pgam1 or LOC100770062 or Pgam2 or Bpgm | -
DPGase: Diphosphoglycerate phosphatase | h2o + 2 3 disphospho d glycerate c3h3o10p2 → phosphate + 3-phospho-d-glycerate | cytosol | - | Pgam1 or LOC100770062 or Pgam2 or Bpgm | -
PDHm: Pyruvate dehydrogenase | pyruvate + coenzyme a + nicotinamide adenine dinucleotide → acetyl-coa + nicotinamide adenine dinucleotide - reduced + co2 | mitochondrion | 1.2.1, 1.2.1.51, 1.2.4.1 | Dlat and (Dld or LOC113833384) and Pdhx and (Pdha1 or LOC100772790) and Pdhb | -
r0173: (S)-Lactate:NAD+ oxidoreductase Glycolysis / Gluconeogenesis / Pyruvate metabolism EC:1.1.1.27 | nicotinamide adenine dinucleotide + (s)-lactate ⇌ pyruvate + proton + nicotinamide adenine dinucleotide - reduced | peroxisome | 1.1.1.27 | Ldha or Ldhb or LOC100770821 or LOC100764142 | -
r0202: glycerol-3-phosphate dehydrogenase (NAD), peroxisome | nicotinamide adenine dinucleotide + glycerol 3-phosphate ⇌ proton + nicotinamide adenine dinucleotide - reduced + dihydroxyacetone phosphate | peroxisome | 1.1.1.8, 1.1.1.94 | Gpd1 or LOC100768514 or Gpd1l | -
r0354: Glycolysis / Glyconeogenesis EC:2.7.1.1 | d-glucose + itp c10h11n4o14p3 → proton + d-glucose 6-phosphate + idp c10h11n4o11p2 | cytosol | 2.7.1.1 | Gck or Hk1 or Hk2 or Hk3 or Hkdc1 | -
GALM2: D-Glucose 1-Epimerase | d-glucose ⇌ beta-d-glucose | cytosol | - | Galm | -
HEX2: Hexokinase (Beta D-glucose:ATP) | atp c10h12n5o13p3 + beta-d-glucose → proton + adp c10h12n5o10p2 + beta-d-glucose-6-phosphate | cytosol | - | Gck or Hk1 or Hk2 or Hk3 or Hkdc1 | -
HMR_7747: ADP:D-Glucose 6-Phosphotransferase | adp c10h12n5o10p2 + beta-d-glucose → amp c10h12n5o7p + proton + beta-d-glucose-6-phosphate | cytosol | - | Adpgk | -
Adpgk: ADP-dependent glucokinase | adp c10h12n5o10p2 + d-glucose → proton + amp c10h12n5o7p + d-glucose 6-phosphate | endoplasmic reticulum | - | Adpgk | -
G6PPer: glucose-6-phosphate phosphatase, edoplasmic reticular | h2o + d-glucose 6-phosphate → d-glucose + phosphate | endoplasmic reticulum | 3.1.3.58, 3.1.3.9 | G6pc2 or G6pc1 or G6pc3 | -
CBPPer: Carbamoyl phosphate phosphotransferase, endoplasmic reticulum | proton + d-glucose + carbamoyl phosphate → co2 + d-glucose 6-phosphate + ammonium | endoplasmic reticulum | - | G6pc1 or G6pc2 or G6pc3 | -